BO (cumbof/muODE): 2'-deoxy-alpha-D-ribose 1-phosphate degradation
Organism: an organism or community that the file does not name
5 reactions and 1 gene.

1. acetaldehyde:NAD+ oxidoreductase (CoA-acetylating) (rxn00171_c0), EC 1.2.1.10
   NAD + CoA + Acetaldehyde ⇌ H+ + NADH + Acetyl-CoA  (cytosol)

2. D-Ribose 1,5-phosphomutase (rxn00778_c0), EC 5.4.2.2
   Ribose 1-phosphate ⇌ ribose-5-phosphate  (cytosol)
   Genes: CP012938_1_1607

3. butanal:NAD+ oxidoreductase (CoA-acylating) (rxn00869_c0), EC 1.2.1.10
   NAD + CoA + Butanal ⇌ H+ + NADH + Butyryl-CoA  (cytosol)

4. 2-Deoxy-D-ribose 1-phosphate 1,5-phosphomutase (rxn01986_c0), EC 5.4.2.7
   deoxyribose-1-phosphate ⇌ deoxyribose-5-phosphate  (cytosol)

5. D-Ribose 1,5-phosphomutase (rxn15115_c0), EC 5.4.2.2
   Ribose 1-phosphate ⇌ alpha-D-Ribose 5-phosphate  (cytosol)
   Genes: CP012938_1_1607